One subsystem of P3_C10 (Mvgnu/glyclact), a genome-scale metabolic model of an organism or community that the file does not name: 13 reactions and 1 gene.
The model file names no subsystems; reactions are grouped by the subsystem or pathway that their identifiers have in BiGG, VMH, KEGG or MetaCyc, so a group may be only a fragment of its pathway.

1. 3 hydroxyacyl Coa dehydratase   3R  3 hydroxynonanoyl CoA
   3 Hydroxynonanoyl CoA <=> H2O + Nona 2 enoyl CoA  (cytosol)
   Genes: DEICAJGL_04760

2. 3 hydroxyacyl Coa dehydratase   3R  3 hydroxyphenylnonanoyl CoA
   3 Hydroxyphenylnonanoyl CoA <=> H2O + Phenyl nona 2 enoyl CoA  (cytosol)
   Genes: DEICAJGL_04760

3. 3 hydroxyacyl Coa dehydratase   3R  3 hydroxyphenyloctanoyl CoA
   3 Hydroxyphenyloctanoyl CoA <=> H2O + Phenyl octa 2 enoyl CoA  (cytosol)
   Genes: DEICAJGL_04760

4. 3 hydroxyacyl Coa dehydratase   3R  3 hydroxyphenylheptanoyl CoA
   3 Hydroxyphenylheptanoyl CoA <=> H2O + Phenyl hepta 2 enoyl CoA  (cytosol)
   Genes: DEICAJGL_04760

5. 3 hydroxyacyl Coa dehydratase   3R  3 hydroxyphenylhexanoyl CoA
   3 Hydroxyphenylhexanoyl CoA <=> H2O + Phenyl hexa 2 enoyl CoA  (cytosol)
   Genes: DEICAJGL_04760

6. 3 hydroxyacyl Coa dehydratase   3R  3 hydroxyphenylpentanoyl CoA
   3 Hydroxyphenylpentanoyl CoA <=> H2O + Phenyl pent 2 enoyl CoA  (cytosol)
   Genes: DEICAJGL_04760

7. 3 hydroxyacyl Coa dehydratase   3R  3 hydroxy 6 acetylthiohexanoyl CoA
   3 Hydroxy 6 acetylthiohexanoyl CoA <=> 6 acetylthiohex 2 enoyl CoA + H2O  (cytosol)
   Genes: DEICAJGL_04760

8. 3 hydroxyacyl Coa dehydratase   3R  3 hydroxypentanoyl CoA
   3 Hydroxpypentoyl CoA <=> H2O + Pent-2-enoyl-CoA  (cytosol)
   Genes: DEICAJGL_04760

9. 3 hydroxyacyl Coa dehydratase   3R  3 hydroxyheptanoyl CoA
   3 Hydroxyheptanoyl CoA <=> H2O + Hep 2 enoyl CoA  (cytosol)
   Genes: DEICAJGL_04760

10. 3R  3 Hydroxyacyl CoANADP oxidoreductase, EC 1.1.1.36
   3-Oxohexanoyl-CoA + H+ + Nicotinamide adenine dinucleotide phosphate - reduced <=> (R)-Hydroxyhexanoyl-CoA + Nicotinamide adenine dinucleotide phosphate  (cytosol)

11. 3 hydroxyacyl Coa dehydratase   3R  3 hydroxyhexanoyl CoA
   (R)-Hydroxyhexanoyl-CoA <=> H2O + Trans-Hex-2-enoyl-CoA  (cytosol)
   Genes: DEICAJGL_04760

12. 3R  3 Hydroxyacyl CoANADP oxidoreductase, EC 1.1.1.36
   3-Oxooctanoyl-CoA + H+ + Nicotinamide adenine dinucleotide phosphate - reduced <=> (R)-Hydroxyoctanoyl-CoA + Nicotinamide adenine dinucleotide phosphate  (cytosol)

13. 3 hydroxyacyl Coa dehydratase   3R  3 hydroxyoctanoyl CoA
   (R)-Hydroxyoctanoyl-CoA <=> H2O + Trans-Oct-2-enoyl-CoA  (cytosol)
   Genes: DEICAJGL_04760

Subsystem: PHAs Metabolism